starch biosynthesis in an organism or community that the file does not name
Subsystem of Merdicola_sp001915925_corn_gapFilled_adapted (ParkinsonLab/Chicken_microbiome), a genome-scale metabolic model of an organism or community that the file does not name. It holds 5 reactions and 1 gene.

1. alpha-D-Glucose 1-phosphate 1,6-phosphomutase, EC 5.4.2.2, 2.7.5.1
   Glucose-1-phosphate <=> D-glucose-6-phosphate  (cytosol)
   Genes: k141_767_702_2261

2. D-Ribose 1,5-phosphomutase, EC 5.4.2.2, 2.7.5.1
   Ribose 1-phosphate <=> ribose-5-phosphate  (cytosol)
   Genes: k141_767_702_2261

3. alpha-D-Hexose 1-phosphate 1,6-phosphomutase, EC 5.4.2.2, 2.7.5.1
   alpha-D-Hexose 1-phosphate <=> alpha-D-Hexose 6-phosphate  (cytosol)
   Genes: k141_767_702_2261

4. alpha-D-glucose 1,6-phosphomutase, EC 5.4.2.2, 2.7.5.1
   Glucose-1-phosphate <=> beta-D-Glucose 6-phosphate  (cytosol)
   Genes: k141_767_702_2261

5. D-Ribose 1,5-phosphomutase, EC 5.4.2.2, 2.7.5.1
   Ribose 1-phosphate <=> alpha-D-Ribose 5-phosphate  (cytosol)
   Genes: k141_767_702_2261